One subsystem of Gut microbiome atlas model msp_0986, a genome-scale metabolic model of Coprococcus catus (metagenomic species pangenome msp_0986): 13 reactions.
The model file names no subsystems; reactions are grouped by the subsystem or pathway that their identifiers have in BiGG, VMH, KEGG or MetaCyc, so a group may be only a fragment of its pathway.

1. D-Ribitol-5-phosphate:NADP+ 2-oxidoreductase, EC 1.1.1.137
   NADP + Ribitol 5-phosphate <-> NADPH + H+ + D-Ribulose5-phosphate  (cytosol)

2. ATP:D-ribulose 5-phosphotransferase, EC 2.7.1.16, 2.7.1.47
   ATP + D-Ribulose -> ADP + D-Ribulose5-phosphate  (cytosol)

3. D-Altronate hydro-lyase, EC 4.2.1.7
   D-Altronate -> H2O + 2-keto-3-deoxygluconate  (cytosol)

4. ATP:D-xylulose 5-phosphotransferase, EC 2.7.1.17
   ATP + D-Lyxulose -> ADP + D-Xylulose5-phosphate  (cytosol)

5. L-Arabinose ketol-isomerase, EC 5.3.1.4
   L-Arabinose <-> L-Ribulose  (cytosol)

6. ATP:L-ribulose 5-phosphotransferase, EC 2.7.1.16
   ATP + L-Ribulose -> ADP + L-ribulose-5-phosphate  (cytosol)

7. L-ribulose-5-phosphate 3-epimerase, EC 5.1.3.22, 5.-.-.-
   L-ribulose-5-phosphate <-> L-Xylulose 5-phosphate  (cytosol)

8. L-Xylulose 1-phosphate lactaldehyde-lyase, EC 4.1.2.19
   L-Xylulose 1-phosphate -> Glycerone-phosphate + Glycolaldehyde  (cytosol)

9. D-Lyxose ketol-isomerase, EC 5.3.1.15
   D-Lyxulose <-> D-Lyxose  (cytosol)

10. ATP:L-xylulose 5-phosphotransferase, EC 2.7.1.53
   ATP + L-Lyxulose -> ADP + L-Xylulose 5-phosphate  (cytosol)

11. L-Gulonate:NAD+ 3-oxidoreductase, EC 1.1.1.45
   NAD + Gulonate <-> NADH + H+ + 3-Dehydro-L-gulonate  (cytosol)

12. ATP:3-dehydro-L-gulonate 6-phosphotransferase, EC 2.7.1.53
   ATP + 3-Dehydro-L-gulonate -> ADP + 3-keto-L-gulonate-6-phosphate  (cytosol)

13. CTP:D-ribitol-5-phosphate cytidylyltransferase, EC 2.7.7.40
   CTP + Ribitol 5-phosphate <-> PPi + CDP-ribitol  (cytosol)

Subsystem: Pentose and glucuronate interconversions